One subsystem of P2_F9 (Mvgnu/glyclact), a genome-scale metabolic model of an organism or community that the file does not name: 8 reactions and 11 genes.
The model file names no subsystems; reactions are grouped by the subsystem or pathway that their identifiers have in BiGG, VMH, KEGG or MetaCyc, so a group may be only a fragment of its pathway.

1. Isocitrate lyase, EC 4.1.3.1
   Isocitrate -> Glyoxylate + Succinate  (cytosol)
   Genes: MMFFGEPD_03704

2. Malate synthase, EC 2.3.3.9
   Acetyl-CoA + Glyoxylate + H2O -> Coenzyme A + H+ + L-Malate  (cytosol)
   Genes: MMFFGEPD_03481 or MMFFGEPD_03705

3. Malic enzyme (NAD), EC 1.1.1.38, 1.1.1.39
   L-Malate + Nicotinamide adenine dinucleotide -> CO2 + Nicotinamide adenine dinucleotide - reduced + Pyruvate  (cytosol)
   Genes: MMFFGEPD_00991 or MMFFGEPD_03619

4. Malic enzyme (NADP), EC 1.1.1.40
   L-Malate + Nicotinamide adenine dinucleotide phosphate -> CO2 + Nicotinamide adenine dinucleotide phosphate - reduced + Pyruvate  (cytosol)
   Genes: MMFFGEPD_00991 or MMFFGEPD_03619 or MMFFGEPD_03935

5. Inorganic diphosphatase, EC 3.6.1.1
   H2O + Diphosphate -> H+ + 2 Phosphate  (cytosol)
   Genes: MMFFGEPD_00384 or MMFFGEPD_02453 or MMFFGEPD_03942

6. Inorganic triphosphatase, EC 3.6.1.25
   H2O + Inorganic triphosphate -> H+ + Phosphate + Diphosphate  (cytosol)
   Genes: MMFFGEPD_00384

7. Phosphoenolpyruvate carboxylase, EC 4.1.1.31
   CO2 + H2O + Phosphoenolpyruvate -> H+ + Oxaloacetate + Phosphate  (cytosol)
   Genes: MMFFGEPD_00653

8. Phosphoenolpyruvate carboxykinase, EC 4.1.1.49
   ATP + Oxaloacetate -> ADP + CO2 + Phosphoenolpyruvate  (cytosol)
   Genes: MMFFGEPD_05495

Subsystem: Anaplerotic Reactions